One subsystem of AGORA2 Escherichia coli KTE27, a genome-scale metabolic model of Escherichia coli KTE27, version 2.01: 20 reactions and 17 genes.

1. 1-deoxy-D-xylulose 5-phosphate synthase, EC 4.1.3.37
   Glyceraldehyde 3-phosphate + proton + Pyruvate => Carbon dioxide + 1-deoxy-D-xylulose 5-phosphate  (cytosol)
   Genes: 1169346.3.460.peg

2. 1-deoxy-D-xylulose reductoisomerase, reversible, EC 1.1.1.267
   1-deoxy-D-xylulose 5-phosphate + proton + Nicotinamide adenine dinucleotide phosphate - reduced <=> 2-C-methyl-D-erythritol 4-phosphate + Nicotinamide adenine dinucleotide phosphate  (cytosol)
   Genes: WEM_RS22845 or WP_000811911.1

3. 2-C-methyl-D-erythritol 4-phosphate cytidylyltransferase, EC 2.7.7.60
   2-C-methyl-D-erythritol 4-phosphate + CTP + proton => 4-(cytidine 5-diphospho)-2-C-methyl-D-erythritol + Diphosphate  (cytosol)
   Genes: WEM_RS06705 or WP_000246149.1

4. 4-(cytidine 5-diphospho)-2-C-methyl-D-erythritol kinase, EC 2.7.1.148
   4-(cytidine 5-diphospho)-2-C-methyl-D-erythritol + ATP => 2-phospho-4-(cytidine 5-diphospho)-2-C-methyl-D-erythritol + ADP + proton  (cytosol)
   Genes: WEM_RS14315

5. 2-C-methyl-D-erythritol 2,4-cyclodiphosphate synthase, EC 4.6.1.12
   2-phospho-4-(cytidine 5-diphospho)-2-C-methyl-D-erythritol => 2-C-methyl-D-erythritol 2,4-cyclodiphosphate + CMP  (cytosol)
   Genes: WEM_RS06710 or WP_001219247.1

6. 2C-methyl-D-erythritol 2,4 cyclodiphosphate dehydratase, EC 1.17.7.1
   2-C-methyl-D-erythritol 2,4-cyclodiphosphate + Nicotinamide adenine dinucleotide - reduced => 1-hydroxy-2-methyl-2-(E)-butenyl 4-diphosphate + Water + Nicotinamide adenine dinucleotide  (cytosol)
   Genes: WEM_RS07990

7. 1-hydroxy-2-methyl-2-(E)-butenyl 4-diphosphate reductase (dmpp), EC 1.17.1.2
   1-hydroxy-2-methyl-2-(E)-butenyl 4-diphosphate + proton + Nicotinamide adenine dinucleotide - reduced => Dimethylallyl diphosphate + Water + Nicotinamide adenine dinucleotide  (cytosol)
   Genes: WEM_RS23570 or WP_001166403.1

8. Dimethylallyl-diphosphate:aspulvinone-E dimethylallyltransferase
   Aspulvinone E + 2 Dimethylallyl diphosphate <=> Aspulvinone H + 2 Diphosphate  (cytosol)
   Genes: WEM_RS17030

9. 4-hydroxy-3-methylbut-2-enyl diphosphate reductase (NADP), reversible, EC 1.17.1.2
   1-hydroxy-2-methyl-2-(E)-butenyl 4-diphosphate + proton + Nicotinamide adenine dinucleotide phosphate - reduced <=> Dimethylallyl diphosphate + Water + Nicotinamide adenine dinucleotide phosphate  (cytosol)
   Genes: WEM_RS23570 or WP_001166403.1

10. dimethylallyl-diphosphate:leachianone-G 2-dimethylallyltransferase
   Dimethylallyl diphosphate + Leachianone G <=> Diphosphate + Sophoraflavanone G  (cytosol)
   Genes: WEM_RS15930

11. dimethylallyl-diphosphate:naringenin 8-dimethylallyltransferase
   Dimethylallyl diphosphate + Naringenin <=> Flavaprenin + Diphosphate  (cytosol)
   Genes: WEM_RS00275 or WP_001305044.1

12. 1-hydroxy-2-methyl-2-(E)-butenyl 4-diphosphate reductase (ipdp), EC 1.17.1.2
   1-hydroxy-2-methyl-2-(E)-butenyl 4-diphosphate + proton + Nicotinamide adenine dinucleotide - reduced => Water + Isopentenyl diphosphate + Nicotinamide adenine dinucleotide  (cytosol)
   Genes: WP_001166403.1 or WEM_RS23570

13. geranylgeranyltranstransferase, EC 2.5.1.81
   2-trans,6-trans,10-trans-geranylgeranyl diphosphate(3-) + Isopentenyl diphosphate => all-trans-Pentaprenyl diphosphate + Diphosphate  (cytosol)
   Genes: WEM_RS04020

14. trans-pentaprenyltranstransferase, EC 2.5.1.90
   Isopentenyl diphosphate + all-trans-Pentaprenyl diphosphate => all-trans-Hexaprenyl diphosphate + Diphosphate  (cytosol)
   Genes: WEM_RS04020

15. trans-hexaprenyltranstransferase, EC 2.5.1.30
   all-trans-Hexaprenyl diphosphate + Isopentenyl diphosphate => all-trans-Heptaprenyl diphosphate + Diphosphate  (cytosol)
   Genes: WEM_RS04020

16. all-trans-Heptaprenyltransferase, EC 2.5.1.90
   all-trans-Heptaprenyl diphosphate + Isopentenyl diphosphate => all-trans-Octaprenyl diphosphate + Diphosphate  (cytosol)
   Genes: WEM_RS04020

17. prenyl transferase, EC 2.5.1.30
   Farnesyl diphosphate + 4 Isopentenyl diphosphate => all-trans-Heptaprenyl diphosphate + 4 Diphosphate  (cytosol)

18. isopentenyl-diphosphateNAD(P)+ oxidoreductase, EC 1.17.1.2
   1-hydroxy-2-methyl-2-(E)-butenyl 4-diphosphate + proton + Nicotinamide adenine dinucleotide phosphate - reduced => Water + Isopentenyl diphosphate + Nicotinamide adenine dinucleotide phosphate  (cytosol)
   Genes: WEM_RS23570 or WP_001166403.1

19. S-prenyl-L-cysteine:oxygen oxidoreductase
   Water + O2 + Prenyl-L-cysteine => L-cysteine + Hydrogen peroxide + Prenal  (cytosol)
   Genes: WP_001305659.1

20. solanesyl-diphosphate:4-hydroxybenzoate nonaprenyltransferase
   4-hydroxybenzoate + all-trans-Nonaprenyl diphosphate; solanesyl diphosphate <=> Nonaprenyl-4-hydroxybenzoate + Diphosphate  (cytosol)
   Genes: WEM_RS17030

Genes: WEM_RS14315, WEM_RS17030, WEM_RS23570, WP_001166403.1, WEM_RS22845, WP_000811911.1, 1169346.3.460.peg, WEM_RS04020, WEM_RS15930, WEM_RS07990, WEM_RS06710, WP_001219247.1, WEM_RS06705, WP_000246149.1, WEM_RS00275, WP_001305044.1, WP_001305659.1

Subsystem: Terpenoid backbone biosynthesis